Cardiolipin Biosynthesis CL(20:5(5Z,8Z,11Z,14Z,17Z)/18:0/18:4(6Z,9Z,12Z,15Z)/22:6(4Z,7Z,10Z,13Z,16Z,19Z)) (SMP0238786)

Organism: Homo sapiens
Category: Metabolite Pathway / Metabolic

Summary:
Cardiolipin (CL) is an important component of the inner mitochondrial membrane where it constitutes about 20% of the total lipid composition. It is essential for the optimal function of numerous enzymes that are involved in mitochondrial energy metabolism (Wikipedia). Cardiolipin biosynthesis occurs mainly in the mitochondria, but there also exists an alternative synthesis route for CDP-diacylglycerol that takes place in the endoplasmic reticulum. This second route may supplement this pathway. All membrane-localized enzymes are coloured dark green in the image. First, dihydroxyacetone phosphate (or glycerone phosphate) from glycolysis is used by the cytosolic enzyme glycerol-3-phosphate dehydrogenase [NAD(+)] to synthesize sn-glycerol 3-phosphate. Second, the mitochondrial outer membrane enzyme glycerol-3-phosphate acyltransferase esterifies an acyl-group to the sn-1 position of sn-glycerol 3-phosphate to form 1-acyl-sn-glycerol 3-phosphate (lysophosphatidic acid or LPA). Third, the enzyme 1-acyl-sn-glycerol-3-phosphate acyltransferase converts LPA into phosphatidic acid (PA or 1,2-diacyl-sn-glycerol 3-phosphate) by esterifying an acyl-group to the sn-2 position of the glycerol backbone. PA is then transferred to the inner mitochondrial membrane to continue cardiolipin synthesis. Fourth, magnesium-dependent phosphatidate cytidylyltransferase catalyzes the conversion of PA into CDP-diacylglycerol. Fifth, CDP-diacylglycerol--glycerol-3-phosphate 3-phosphatidyltransferase synthesizes phosphatidylglycerophosphate (PGP). Sixth, phosphatidylglycerophosphatase and protein-tyrosine phosphatase dephosphorylates PGP to form phosphatidylglycerol (PG). Last, cardiolipin synthase catalyzes the synthesis of cardiolipin by transferring a phosphatidyl group from a second CDP-diacylglycerol to PG. It requires a divalent metal cation cofactor.

Reactions among these elements:
1. Dihydroxyacetone phosphate + NADH => Glycerol 3-phosphate + NAD; enzyme: Glycerol-3-phosphate dehydrogenase [NAD(+)], cytoplasmic (GPD1)
2. Eicosapentaenoyl-CoA + Glycerol 3-phosphate => Coenzyme A + LysoPA(20:5(5Z,8Z,11Z,14Z,17Z)/0:0); enzyme: Glycerol-3-phosphate acyltransferase (GPAM)

Proteins:
Glycerol-3-phosphate dehydrogenase [NAD(+)], cytoplasmic (GPD1, P21695); 1-Acyl-sn-glycerol-3-phosphate acyltransferase epsilon (AGPAT5, Q9NUQ2); Phosphatidate cytidylyltransferase 2 (CDS2, O95674); CDP-diacylglycerol--glycerol-3-phosphate 3-phosphatidyltransferase, mitochondrial (PGS1, Q32NB8); Phosphatidylglycerophosphatase and protein-tyrosine phosphatase 1 (PTPMT1, Q8WUK0); Cardiolipin synthase (CRLS1, Q9UJA2); Glycerol-3-phosphate acyltransferase

Genes in the diagram:
GPAM

Metabolites:
Coenzyme A; Cytidine monophosphate; Cytidine triphosphate; Dihydroxyacetone phosphate; Eicosapentaenoyl-CoA; Glycerol 3-phosphate; Hydrogen Ion; LysoPA(20:5(5Z,8Z,11Z,14Z,17Z)/0:0); NAD; NADH; PA(20:5(5Z,8Z,11Z,14Z,17Z)/18:0); PG(16:0/16:0); Phosphate; Pyrophosphate; Stearoyl-CoA; Water

References:
PMID 16678169, PMID 21173190, PMID 22409430, PMID 18238778, PMID 24549054, PMID 7772607, PMID 14702039, PMID 17974005